L-selenocysteine biosynthesis I (bacteria) in an organism or community that the file does not name
Subsystem of IAI1 (PaulineGHG/aucomana), a genome-scale metabolic model of an organism or community that the file does not name. It holds 3 reactions and 4 genes.

reaction | equation | compartment | EC | gene rule | PMID
selenophosphate synthase | H2O + selenide + ATP → selenophosphate + phosphate + AMP | cytosol | - | ECIAI1_1825 | -
putative transferase | selenophosphate + an L-seryl-[tRNAsec] → an L-selenocysteinyl-[tRNAsec] + phosphate | cytosol | - | (ECIAI1_3759) or (ECIAI1_3063) | -
seryl-tRNA synthetase, also charges selenocysteinyl-tRNA with serine | a tRNAsec + L-serine + ATP → an L-seryl-[tRNAsec] + diphosphate + AMP | cytosol | - | ECIAI1_0933 | -

Genes: ECIAI1_1825, ECIAI1_3759, ECIAI1_3063, ECIAI1_0933